superpathway of guanosine nucleotides degradation (plants) in Arabidopsis thaliana
Subsystem of ARA (lmarmiesse/TIMViz), a genome-scale metabolic model of Arabidopsis thaliana. It holds 6 reactions and 11 genes.

1. RXN-7609, EC 3.1.3.5
   GMP + H2O → pI + guanosine  (cytosol)
   Genes: GQT-1062 or AT2G38680 or AT5G48960 or AT1G75210 or AT4G14930 or GQT-1062 or AT2G38680 or AT5G48960 or AT1G75210 or AT4G14930

2. GUANOSINE-DEAMINASE-RXN, EC 3.5.4.15
   H2O + guanosine → ammonia + xanthosine  (cytosol)

3. RXN0-363, EC 3.2.2.1
   H2O + xanthosine → xanthine + D-ribose  (cytosol)
   Genes: URH1 or URH1

4. RXN0-901, EC 1.17.1.4
   H2O + NAD+ + xanthine → H+ + NADH + urate  (cytosol)
   Genes: XDH2 or GQT-868 or XDH1 or XDH1 or XDH2 or GQT-868 or XDH1 or XDH1 or XDH2 or GQT-868 or XDH1 or XDH1 or XDH2 or GQT-868 or XDH1 or XDH1

5. guanosine hydrolase, EC 3.2.2.1
   H2O + guanosine → D-ribose + guanine  (cytosol)

6. GUANINE-DEAMINASE-RXN, EC 3.5.4.3
   H2O + guanine → ammonia + xanthine  (cytosol)
   Genes: AT5G28050 or GQT-1839